One subsystem of output_pathwaytools_LF82 (PaulineGHG/aucomana), a genome-scale metabolic model of an organism or community that the file does not name: 3 reactions and 3 genes.

1. L-aspartate oxidase
   L-aspartate + dioxygen → H+ + 2-iminosuccinate + hydrogen peroxide  (cytosol)
   Genes: LF82_1433

2. Quinolinate synthetase A
   2-iminosuccinate + glycerone phosphate → quinolinate + 2 H2O + phosphate  (cytosol)
   Genes: LF82_1432

3. Nicotinate-nucleotide pyrophosphorylase [carboxylating]
   5-phospho-α-D-ribose 1-diphosphate + quinolinate + 2 H+ → CO2 + β-nicotinate D-ribonucleotide + diphosphate  (cytosol)
   Genes: LF82_1434

Subsystem: superpathway of nicotine biosynthesis